A KEGG organism pathway
Organism: Neobacillus niacini (Prokaryotes > Bacteria > Bacilli > Neobacillus)
Derived from the reference map by orthology, which does not show that the pathway is active here.
Only part of this genome's gene assignments is listed here.

Reaction sequence 1 (genes listed for only part of it):
1) Acetyl-[acyl-carrier protein] + Malonyl-[acyl-carrier protein] => Acetoacetyl-[acp]. Acetyl-[acyl-carrier protein] + Malonyl-[acyl-carrier protein] <=> Acetoacetyl-[acp] + CO2 + Acyl-carrier protein (R04355, EC 2.3.1.179). Catalysed by 3-oxoacyl-[acyl-carrier-protein] synthase II: fabF (ACN6MT_26440), fabF (ACN6MT_27375).
2) Acetoacetyl-[acp] => (3R)-3-Hydroxybutanoyl-[acyl-carrier protein]. Reaction R04533.
3) (3R)-3-Hydroxybutanoyl-[acyl-carrier protein] => But-2-enoyl-[acyl-carrier protein]. Reaction R04428.
4) But-2-enoyl-[acyl-carrier protein] => Butyryl-[acp]. Butyryl-[acp] + NAD+ <=> But-2-enoyl-[acyl-carrier protein] + NADH + H+ (R04429, EC 1.3.1.9). Catalysed by enoyl-[acyl-carrier protein] reductase I: fabI (ACN6MT_26340). Alternatively: Butyryl-[acp] + NADP+ <=> But-2-enoyl-[acyl-carrier protein] + NADPH + H+ (R04430, EC 1.3.1.10, 1.3.1.104). Catalysed by enoyl-[acyl-carrier protein] reductase I: fabI; enoyl-[acyl-carrier protein] reductase III: fabL (ACN6MT_27810).
5) Butyryl-[acp] + Malonyl-[acyl-carrier protein] => 3-Oxohexanoyl-[acp]. Butyryl-[acp] + Malonyl-[acyl-carrier protein] <=> 3-Oxohexanoyl-[acp] + CO2 + Acyl-carrier protein (R04952, EC 2.3.1.179). Catalysed by 3-oxoacyl-[acyl-carrier-protein] synthase II: fabF.
6) 3-Oxohexanoyl-[acp] => (3R)-3-Hydroxyhexanoyl-[acyl-carrier protein]. Reaction R04953.
7) (3R)-3-Hydroxyhexanoyl-[acyl-carrier protein] => trans-Hex-2-enoyl-[acp]. Reaction R04954.
8) trans-Hex-2-enoyl-[acp] => Hexanoyl-[acp]. Hexanoyl-[acp] + NAD+ <=> trans-Hex-2-enoyl-[acp] + NADH + H+ (R04955, EC 1.3.1.9). Catalysed by enoyl-[acyl-carrier protein] reductase I: fabI. Alternatively: Hexanoyl-[acp] + NADP+ <=> trans-Hex-2-enoyl-[acp] + NADPH + H+ (R04956, EC 1.3.1.10, 1.3.1.104). Catalysed by enoyl-[acyl-carrier protein] reductase I: fabI; enoyl-[acyl-carrier protein] reductase III: fabL.
9) Hexanoyl-[acp] + Malonyl-[acyl-carrier protein] => 3-Oxooctanoyl-[acp]. Hexanoyl-[acp] + Malonyl-[acyl-carrier protein] <=> 3-Oxooctanoyl-[acp] + CO2 + Acyl-carrier protein (R04957, EC 2.3.1.179). Catalysed by 3-oxoacyl-[acyl-carrier-protein] synthase II: fabF.
10) 3-Oxooctanoyl-[acp] => (3R)-3-Hydroxyoctanoyl-[acyl-carrier protein]. Reaction R04536.
11) (3R)-3-Hydroxyoctanoyl-[acyl-carrier protein] => trans-Oct-2-enoyl-[acp]. Reaction R04537.
12) trans-Oct-2-enoyl-[acp] => Octanoyl-[acp]. Octanoyl-[acp] + NAD+ <=> trans-Oct-2-enoyl-[acp] + NADH + H+ (R04958, EC 1.3.1.9). Catalysed by enoyl-[acyl-carrier protein] reductase I: fabI. Alternatively: Octanoyl-[acp] + NADP+ <=> trans-Oct-2-enoyl-[acp] + NADPH + H+ (R04959, EC 1.3.1.10, 1.3.1.104). Catalysed by enoyl-[acyl-carrier protein] reductase I: fabI; enoyl-[acyl-carrier protein] reductase III: fabL.
13) Octanoyl-[acp] + Malonyl-[acyl-carrier protein] => 3-Oxodecanoyl-[acp]. Octanoyl-[acp] + Malonyl-[acyl-carrier protein] <=> 3-Oxodecanoyl-[acp] + CO2 + Acyl-carrier protein (R04960, EC 2.3.1.179). Catalysed by 3-oxoacyl-[acyl-carrier-protein] synthase II: fabF.
14) 3-Oxodecanoyl-[acp] => (3R)-3-Hydroxydecanoyl-[acyl-carrier protein]. Reaction R04534.
15) (3R)-3-Hydroxydecanoyl-[acyl-carrier protein] => trans-Dec-2-enoyl-[acp]. Reaction R04535.
16) trans-Dec-2-enoyl-[acp] => Decanoyl-[acp]. Decanoyl-[acp] + NAD+ <=> trans-Dec-2-enoyl-[acp] + NADH + H+ (R04961, EC 1.3.1.9). Catalysed by enoyl-[acyl-carrier protein] reductase I: fabI. Alternatively: Decanoyl-[acp] + NADP+ <=> trans-Dec-2-enoyl-[acp] + NADPH + H+ (R04962, EC 1.3.1.10, 1.3.1.104). Catalysed by enoyl-[acyl-carrier protein] reductase I: fabI; enoyl-[acyl-carrier protein] reductase III: fabL.
17) Decanoyl-[acp] + Malonyl-[acyl-carrier protein] => 3-Oxododecanoyl-[acp]. Decanoyl-[acp] + Malonyl-[acyl-carrier protein] <=> 3-Oxododecanoyl-[acp] + CO2 + Acyl-carrier protein (R04963, EC 2.3.1.179). Catalysed by 3-oxoacyl-[acyl-carrier-protein] synthase II: fabF.
18) 3-Oxododecanoyl-[acp] => (3R)-3-Hydroxydodecanoyl-[acyl-carrier protein]. Reaction R04964.
19) (3R)-3-Hydroxydodecanoyl-[acyl-carrier protein] => trans-Dodec-2-enoyl-[acp]. Reaction R04965.
20) trans-Dodec-2-enoyl-[acp] => Dodecanoyl-[acyl-carrier protein]. Dodecanoyl-[acyl-carrier protein] + NAD+ <=> trans-Dodec-2-enoyl-[acp] + NADH + H+ (R04724, EC 1.3.1.9). Catalysed by enoyl-[acyl-carrier protein] reductase I: fabI. Alternatively: Dodecanoyl-[acyl-carrier protein] + NADP+ <=> trans-Dodec-2-enoyl-[acp] + NADPH + H+ (R04725, EC 1.3.1.10, 1.3.1.104). Catalysed by enoyl-[acyl-carrier protein] reductase I: fabI; enoyl-[acyl-carrier protein] reductase III: fabL.
21) Dodecanoyl-[acyl-carrier protein] + Malonyl-[acyl-carrier protein] => 3-Oxotetradecanoyl-[acp]. Dodecanoyl-[acyl-carrier protein] + Malonyl-[acyl-carrier protein] <=> 3-Oxotetradecanoyl-[acp] + CO2 + Acyl-carrier protein (R04726, EC 2.3.1.179). Catalysed by 3-oxoacyl-[acyl-carrier-protein] synthase II: fabF.
22) 3-Oxotetradecanoyl-[acp] => (3R)-3-Hydroxytetradecanoyl-[acyl-carrier protein]. Reaction R04566.
23) (3R)-3-Hydroxytetradecanoyl-[acyl-carrier protein] => trans-Tetradec-2-enoyl-[acp]. Reaction R04568.
24) trans-Tetradec-2-enoyl-[acp] => Tetradecanoyl-[acp]. Tetradecanoyl-[acp] + NAD+ <=> trans-Tetradec-2-enoyl-[acp] + NADH + H+ (R04966, EC 1.3.1.9). Catalysed by enoyl-[acyl-carrier protein] reductase I: fabI. Alternatively: Tetradecanoyl-[acp] + NADP+ <=> trans-Tetradec-2-enoyl-[acp] + NADPH + H+ (R04967, EC 1.3.1.10, 1.3.1.104). Catalysed by enoyl-[acyl-carrier protein] reductase I: fabI; enoyl-[acyl-carrier protein] reductase III: fabL.
25) Tetradecanoyl-[acp] + Malonyl-[acyl-carrier protein] => 3-Oxohexadecanoyl-[acp]. Tetradecanoyl-[acp] + Malonyl-[acyl-carrier protein] <=> 3-Oxohexadecanoyl-[acp] + CO2 + Acyl-carrier protein (R04968, EC 2.3.1.179). Catalysed by 3-oxoacyl-[acyl-carrier-protein] synthase II: fabF.
26) 3-Oxohexadecanoyl-[acp] => (3R)-3-Hydroxypalmitoyl-[acyl-carrier protein]. Reaction R04543.
27) (3R)-3-Hydroxypalmitoyl-[acyl-carrier protein] => trans-Hexadec-2-enoyl-[acp]. Reaction R04544.
28) trans-Hexadec-2-enoyl-[acp] => Hexadecanoyl-[acp]. Hexadecanoyl-[acp] + NAD+ <=> trans-Hexadec-2-enoyl-[acp] + NADH + H+ (R04969, EC 1.3.1.9). Catalysed by enoyl-[acyl-carrier protein] reductase I: fabI. Alternatively: Hexadecanoyl-[acp] + NADP+ <=> trans-Hexadec-2-enoyl-[acp] + NADPH + H+ (R04970, EC 1.3.1.10, 1.3.1.104). Catalysed by enoyl-[acyl-carrier protein] reductase I: fabI; enoyl-[acyl-carrier protein] reductase III: fabL.

Further reactions:
  Hexanoyl-CoA => trans-Hex-2-enoyl-CoA. Hexanoyl-CoA + FAD <=> trans-Hex-2-enoyl-CoA + FADH2 (R04751, EC 1.3.8.1). Catalysed by butyryl-CoA dehydrogenase: ACN6MT_05045.
  Butanoyl-CoA <=> Crotonoyl-CoA. Butanoyl-CoA + FAD <=> FADH2 + Crotonoyl-CoA (R01175, EC 1.3.8.1). Catalysed by butyryl-CoA dehydrogenase: ACN6MT_05045.
  Acetyl-CoA => Malonyl-CoA. ATP + Acetyl-CoA + HCO3- <=> ADP + Orthophosphate + Malonyl-CoA (R00742, EC 6.4.1.2). Catalysed by acetyl-CoA carboxylase, biotin carboxylase subunit: accC (ACN6MT_13335), accC (ACN6MT_23175); acetyl-CoA carboxylase carboxyl transferase subunit beta: accD (ACN6MT_11575).
  Hexadecanoic acid => Palmitoyl-CoA. ATP + Hexadecanoic acid + CoA <=> AMP + Palmitoyl-CoA + Diphosphate (R01280, EC 6.2.1.3). Catalysed by long-chain-fatty-acid---CoA ligase: ACN6MT_15470, ACN6MT_26720.
  Hexadecanoyl-[acp] => 3-Oxostearoyl-[acp]. Hexadecanoyl-[acp] + Malonyl-[acyl-carrier protein] <=> 3-Oxostearoyl-[acp] + Acyl-carrier protein + CO2 (R07762, EC 2.3.1.179). Catalysed by 3-oxoacyl-[acyl-carrier-protein] synthase II: fabF.
  (2E)-Octadecenoyl-[acp] => Octadecanoyl-[acyl-carrier protein]. (2E)-Octadecenoyl-[acp] + NADH + H+ <=> Octadecanoyl-[acyl-carrier protein] + NAD+ (R07765, EC 1.3.1.9). Catalysed by enoyl-[acyl-carrier protein] reductase I: fabI.

This pathway is Fatty acid metabolism - Neobacillus niacini.
KEGG pathway nna01212
Class: Pathway map

Modules complete in this genome:
  beta-Oxidation, acyl-CoA synthesis (M00086)
  Fatty acid biosynthesis, elongation (M00083)
